28037.212 (emmamglass/ProbioticsAndWomensHealth): Nitrotoluene degradation
Organism: Streptococcus mitis
4 reactions and 2 genes.
The model file names no subsystems; reactions are grouped by the subsystem or pathway that their identifiers have in BiGG, VMH, KEGG or MetaCyc, so a group may be only a fragment of its pathway.
Gene identifiers with a prefix, such as rmn:TK49_07925, appear to be sequence matches in KEGG and can belong to other species.

1. R09233 (rxn16095_c), EC 1.14.12.-, 1.14.12.24
   2,4-DNT + NADH + O2 + H+ <-> 4-Methyl-5-nitrocatechol + NAD + Nitrite  (cytosol)
   Genes: rmn:TK49_07925

2. rxn07804 (rxn07804_c), EC 1.-.-.-
   Trinitrotoluene + 2 NADPH + 2 H+ <-> 4-Hydroxylamino-2,6-dinitrotoluene + H2O + 2 NADP  (cytosol)
   Genes: ccyn:CGC48_05255

3. rxn07807 (rxn07807_c), EC 1.-.-.-
   2 NADH + 2 H+ + Trinitrotoluene <-> H2O + 2 NAD + 4-Hydroxylamino-2,6-dinitrotoluene  (cytosol)
   Genes: ccyn:CGC48_05255

4. rxn07832 (rxn07832_c), EC 1.-.-.-
   2 NADH + 2 H+ + Trinitrotoluene <-> 2-Hydroxylamino-4,6-dinitrotoluene + H2O + 2 NAD  (cytosol)
   Genes: ccyn:CGC48_05255